De Novo Triacylglycerol Biosynthesis TG(a-21:0/i-21:0/i-22:0) (SMP0106955, PW107996)

Organism: Rattus norvegicus
Category: Metabolic

Summary:
A triglyceride (TG, triacylglycerol, TAG, or triacylglyceride) is an ester derived from glycerol and three fatty acids. Triglycerides are the main constituents of body fat in humans and other animals, as well as vegetable fat. They are also present in the blood to enable the bidirectional transference of adipose fat and blood glucose from the liver, and are a major component of human skin oils (Wikipedia). De novo biosynthesis of triglycerides is also known as the phosphatidic acid pathway, and it is mainly associated with the liver and adipose tissue. All membrane-localized enzymes are coloured dark green in the image. First, dihydroxyacetone phosphate (or glycerone phosphate) from glycolysis is used by the cytosolic enzyme glycerol-3-phosphate dehydrogenase [NAD(+)] to synthesize sn-glycerol 3-phosphate. Second, the mitochondrial outer membrane enzyme glycerol-3-phosphate acyltransferase esterifies an acyl-group to the sn-1 position of sn-glycerol 3-phosphate to form 1-acyl-sn-glycerol 3-phosphate (lysophosphatidic acid or LPA). The next three steps are localized to the endoplasmic reticulum membrane. The enzyme 1-acyl-sn-glycerol-3-phosphate acyltransferase converts LPA into phosphatidic acid (1,2-diacyl-sn-glycerol 3-phosphate) by esterifying an acyl-group to the sn-2 position of the glycerol backbone. Next, magnesium-dependent phosphatidate phosphatase catalyzes the conversion of phosphatidic acid into diacylglycerol. Last, the enzyme diacylglycerol O-acyltransferase synthesizes triacylglycerol from diacylglycerol and a fatty acyl-CoA.

Reactions:
1. NADH + Dihydroxyacetone phosphate + Hydrogen Ion => NAD + Glycerol 3-phosphate; catalyst: Glycerol-3-phosphate dehydrogenase [NAD(+)], cytoplasmic (Gpd1l)
2. Anteisoheneicosanoyl-CoA + Glycerol 3-phosphate => Coenzyme A + LPA(a-21:0/0:0); catalyst: Glycerol-3-phosphate acyltransferase 2, mitochondrial (Gpat2)
3. Transport: LPA(a-21:0/0:0) [Mitochondrial Outer Membrane] => LPA(a-21:0/0:0) [Endoplasmic Reticulum Membrane]
4. Isoheneicosanoyl-CoA + LPA(a-21:0/0:0) => Coenzyme A + PA(a-21:0/i-21:0); catalyst: 1-acylglycerol-3-phosphate O-acyltransferase 1
5. Water + PA(a-21:0/i-21:0) => DG(a-21:0/i-21:0/0:0) + Phosphate; catalyst: Lipin 2
6. DG(a-21:0/i-21:0/0:0) + Isodocosanoyl-CoA => Coenzyme A + TG(a-21:0/i-21:0/i-22:0); catalyst: Diacylglycerol O-acyltransferase (Dgat1)

Linked pathways:
Glycolysis via Dihydroxyacetone phosphate

Proteins:
Glycerol-3-phosphate dehydrogenase [NAD(+)] (Gpd1l, D3ZAP9); Glycerol-3-phosphate acyltransferase 2, mitochondrial (Gpat2, D3ZI76); 1-acylglycerol-3-phosphate O-acyltransferase 1; Lipin 2; Diacylglycerol O-acyltransferase 1 (Dgat1, Q9ERM3)

Metabolites:
Anteisoheneicosanoyl-CoA; Coenzyme A; DG(a-21:0/i-21:0/0:0); Dihydroxyacetone phosphate; Glycerol 3-phosphate; Hydrogen Ion; Isodocosanoyl-CoA; Isoheneicosanoyl-CoA; LPA(a-21:0/0:0); NAD; NADH; PA(a-21:0/i-21:0); Phosphate; TG(a-21:0/i-21:0/i-22:0); Water